Aminoacyl-tRNA biosynthesis in an organism or community that the file does not name
Subsystem of iMG746.kb.fix (nidhi112000/iMG746), a genome-scale metabolic model of an organism or community that the file does not name. It holds 16 reactions and 20 genes.
The model file names no subsystems; reactions are grouped by the subsystem or pathway that their identifiers have in BiGG, VMH, KEGG or MetaCyc, so a group may be only a fragment of its pathway.

- ATP + tRNA(Trp) + L-Tryptophan => AMP + PPi + L-Tryptophanyl-tRNA(Trp) in the cytosol. L-Tryptophan -tRNA(Trp) ligase (AMP-forming) (EC 6.1.1.2), encoded by MBAR_RS07360.
- ATP + L-Serine + tRNA(Ser) => AMP + PPi + L-Seryl-tRNA(Ser) in the cytosol. L-Serine:tRNA(Ser) ligase (AMP-forming) (EC 6.1.1.11), encoded by MBAR_RS11285 and MBAR_RS02925.
- ATP + L-Histidine + tRNA(His) => AMP + L-Histidyl-tRNA(His) + PPi in the cytosol. L-Histidine:tRNA(His) ligase (AMP-forming) (EC 6.1.1.21), encoded by MBAR_RS18310.
- L-Arginine + ATP + tRNA(Arg) => AMP + L-Arginyl-tRNA + PPi in the cytosol. L-Arginine:tRNA(Arg) ligase (AMP-forming) (EC 6.1.1.19), encoded by MBAR_RS05440.
- L-Aspartate + ATP + tRNA(Asp) => AMP + L-Aspartyl-tRNA(Asp) + PPi in the cytosol. L-Aspartate:tRNA(Asp) ligase (AMP-forming) (EC 6.1.1.12, 6.1.1.23), encoded by MBAR_RS16835.
- ATP + L-Proline + tRNA(Pro) => AMP + PPi + L-Prolyl-tRNA(Pro) in the cytosol. L-Proline:tRNA(Pro) ligase (AMP-forming) (EC 6.1.1.15), encoded by MBAR_RS01045.
- ATP + L-Methionine + tRNA(Met) => AMP + L-Methionyl-tRNA + PPi in the cytosol. L-Methionine:tRNAMet ligase (AMP-forming) (EC 6.1.1.10), encoded by MBAR_RS02935.
- ATP + L-Cysteine + tRNA(Cys) => AMP + L-Cysteinyl-tRNA(Cys) + PPi in the cytosol. L-Cysteine:tRNA(Cys) ligase (AMP-forming) (EC 6.1.1.16), encoded by MBAR_RS08800.
- ATP + Glycine + tRNA(Gly) => AMP + Glycyl-tRNA(Gly) + PPi in the cytosol. Glycine:tRNA(Gly) ligase (AMP-forming) (EC 6.1.1.14), encoded by MBAR_RS06460.
- ATP + L-Threonine + tRNA(Thr) => AMP + PPi + L-Threonyl-tRNA(Thr) in the cytosol. L-Threonine:tRNA(Thr) ligase (AMP-forming) (EC 6.1.1.3), encoded by MBAR_RS15625.
- ATP + tRNA(Val) + L-Valine => AMP + PPi + L-Valyl-tRNA(Val) in the cytosol. L-Valine:tRNAVal ligase (AMP-forming) (EC 6.1.1.9), encoded by MBAR_RS10485.
- ATP + L-Isoleucine + tRNA(Ile) => AMP + L-Isoleucyl-tRNA(Ile) + PPi in the cytosol. L-Isoleucine:tRNA(Ile) ligase (AMP-forming) (EC 6.1.1.5), encoded by MBAR_RS19160.
- ATP + tRNA(Tyr) + L-Tyrosine => AMP + PPi + L-Tyrosyl-tRNA(Tyr) in the cytosol. L-Tyrosine:tRNA(Tyr) ligase (AMP-forming) (EC 6.1.1.1), encoded by MBAR_RS09260.
- ATP + L-Phenylalanine + tRNA(Phe) => AMP + L-Phenylalanyl-tRNA(Phe) + PPi in the cytosol. L-Phenylalanine:tRNA(Ala) ligase (AMP-forming) (EC 6.1.1.20), encoded by MBAR_RS14630 and MBAR_RS07365 and MBAR_RS06435.
- ATP + L-Leucine + tRNA(Leu) => AMP + L-Leucyl-tRNA + PPi in the cytosol. L-Leucine:tRNA(Leu) ligase (AMP-forming) (EC 6.1.1.4), encoded by MBAR_RS10870.
- L-Alanine + ATP + tRNA(Ala) => L-Alanyl-tRNA + AMP + PPi in the cytosol. L-Alanine:tRNA(Ala) ligase (AMP-forming) (EC 6.1.1.7), encoded by MBAR_RS07295 and MBAR_RS11100.

Genes: MBAR_RS07360, MBAR_RS11285, MBAR_RS02925, MBAR_RS18310, MBAR_RS05440, MBAR_RS16835, MBAR_RS01045, MBAR_RS02935, MBAR_RS08800, MBAR_RS06460, MBAR_RS15625, MBAR_RS10485, MBAR_RS19160, MBAR_RS09260, MBAR_RS14630, MBAR_RS07365, MBAR_RS06435, MBAR_RS10870, MBAR_RS07295, MBAR_RS11100